One subsystem of blankName (saracardoso/Metabolic_Models), a genome-scale metabolic model of Homo sapiens: 62 reactions and 22 genes.

reaction | equation | compartment | EC | gene rule | PMID
MAR00709 | H2O + palmitoyl-CoA -> CoA + H+ + palmitate | peroxisome | 3.1.2.2, 3.1.2.22 | ACOT7 or ACOT2 or PPT1 or BAAT or ACOT4 or ACOT1 or ACOT6 or PPT2 or EGFL8 | 10092594, 6151837 Closed in the default model.
MAR02172 | dodecanoyl-[ACP] + H2O -> [ACP] + H+ + lauric acid | cytosol | 3.1.2.14, 3.1.2.21 | OLAH or FASN | - Closed in the default model.
MAR02150 | [ACP] + acetyl-CoA -> acetyl-[ACP] + CoA | cytosol | 2.3.1.85 | FASN | 11750882, 4452359, 6137188, 7567999, 7834997, 8962082
MAR02151 | [ACP] + malonyl-CoA -> CoA + malonyl-[ACP] | cytosol | 2.3.1.85, 2.3.1.39 | MCAT or FASN | 11750882, 12882974, 4452359, 6137188, 7567999, 7834997, 8962082
3-Oxoacyl-Acp Synthase, Mitochondrial Polyunsaturated Fatty Acid Biosynthesis | H+ + hexadecanoyl-[ACP] + malonyl-[ACP] -> [ACP] + CO2 + 3-Oxostearoyl-ACP | cytosol | 2.3.1.85 | OXSM | 11750882, 4452359, 6137188, 7567999, 7834997, 8962082
Fatty Acid Synthase Polyunsaturated Fatty Acid Biosynthesis | H+ + NADPH + 3-Oxostearoyl-ACP -> NADP+ + 3-Hydroxystearoyl-ACP | cytosol | 2.3.1.85 | FASN | 11750882, 4452359, 6137188, 7567999, 7834997, 8962082
Fatty Acid Synthase Polyunsaturated Fatty Acid Biosynthesis | 3-Hydroxystearoyl-ACP -> H2O + (2E)-Octadecenoyl-ACP | cytosol | 2.3.1.85 | FASN | 7567999
Fatty Acid Synthase Polyunsaturated Fatty Acid Biosynthesis | H+ + NADPH + (2E)-Octadecenoyl-ACP -> NADP+ + Stearoyl-ACP | cytosol | 2.3.1.85 | FASN | 7567999
Oleoyl-Acp Hydrolase | H2O + Stearoyl-ACP -> [ACP] + H+ + stearate | cytosol | 2.3.1.85 | OLAH | 7567999
MAR02177 | H2O + tetradecanoyl-[ACP] -> [ACP] + H+ + myristic acid | cytosol | 3.1.2.14, 2.3.1.85 | OLAH or FASN | - Closed in the default model.
MAR02182 | H2O + hexadecanoyl-[ACP] -> [ACP] + H+ + palmitate | cytosol | 3.1.2.14, 2.3.1.85 | OLAH or FASN | 7567999 Closed in the default model.
Fas180 | 3 H+ + malonyl-CoA + 2 NADPH + palmitate -> CO2 + CoA + H2O + 2 NADP+ + stearate | cytosol | 2.7.1.91 | - | 22041191 Closed in the default model.
MAR02248 | H2O + tridecanoyl-[ACP] -> [ACP] + H+ + tridecylic acid | cytosol | 3.1.2.14, 2.3.1.85 | OLAH or FASN | - Closed in the default model.
MAR02253 | H2O + pentadecanoyl-[ACP] -> [ACP] + H+ + pentadecylic acid | cytosol | 3.1.2.14, 2.3.1.85 | OLAH or FASN | - Closed in the default model.
MAR02258 | H2O + heptadecanoyl-[ACP] -> [ACP] + H+ + margaric acid | cytosol | 3.1.2.14, 2.3.1.85 | OLAH or FASN | -
Fatty Acyl Coenzyme A Desaturase (N-C18:2CoA -> N-C18:3CoA) | H+ + linolenoyl-CoA + NADH + O2 -> (6Z,9Z,12Z,15Z)-octadecatetraenoyl-CoA + 2 H2O + NAD+ | cytosol | 1.14.19.1 | FADS2 | - Closed in the default model.
Fatty-Acyl Coenzyme A Elongation (N-C20:4CoA) | (6Z,9Z,12Z,15Z)-octadecatetraenoyl-CoA + 5 H+ + malonyl-CoA + 4 NADPH + O2 -> (8Z,11Z,14Z,17Z)-eicosatetraenoyl-CoA + CO2 + CoA + 3 H2O + 4 NADP+ | cytosol | 2.3.1.86 | ELOVL5 or ELOVL4 or ELOVL6 or ELOVL2 | 11138005, 15189125 Closed in the default model.
Fatty Acyl Coenzyme A Desaturase (N-C20:4CoA -> N-C20:5CoA) | (8Z,11Z,14Z,17Z)-eicosatetraenoyl-CoA + H+ + NADH + O2 -> (5Z,8Z,11Z,14Z,17Z)-eicosapentaenoyl-CoA + 2 H2O + NAD+ | cytosol | 1.14.19.1 | FADS1 | - Closed in the default model.
Fatty-Acyl Coenzyme A Elongation (N-C20:5CoA) | (5Z,8Z,11Z,14Z,17Z)-eicosapentaenoyl-CoA + 5 H+ + malonyl-CoA + 4 NADPH + O2 -> (7Z,10Z,13Z,16Z,19Z)-docosapentaenoyl-CoA + CO2 + CoA + 3 H2O + 4 NADP+ | cytosol | 2.3.1.86 | ELOVL5 or ELOVL4 or ELOVL6 or ELOVL2 | 11138005, 15189125 Closed in the default model.
Fatty Acyl Coenzyme A Desaturase (N-C18:2CoA -> N-C18:3CoA) | H+ + linoleoyl-CoA + NADH + O2 -> gamma-linolenoyl-CoA + 2 H2O + NAD+ | cytosol | 1.14.99.25 | FADS2 or FADS1 | -
Fatty-Acyl Coenzyme A Elongation (N-C18:3CoA) | gamma-linolenoyl-CoA + 5 H+ + malonyl-CoA + 4 NADPH + O2 -> CO2 + CoA + dihomo-gamma-linolenoyl-CoA + 3 H2O + 4 NADP+ | cytosol | 2.3.1.86 | ELOVL5 or ELOVL4 or ELOVL6 or ELOVL2 | 11138005, 15189125 Closed in the default model.
Fatty Acyl Coenzyme A Desaturase (N-C20:3CoA -> N-C20:4CoA) | dihomo-gamma-linolenoyl-CoA + H+ + NADH + O2 -> arachidonyl-CoA + 2 H2O + NAD+ | cytosol | 1.14.19.1 | FADS1 | - Closed in the default model.
Fatty-Acyl Coenzyme A Elongation (N-C20:4CoA) | arachidonyl-CoA + 5 H+ + malonyl-CoA + 4 NADPH + O2 -> (7Z,10Z,13Z,16Z)-docosatetraenoyl-CoA + CO2 + CoA + 3 H2O + 4 NADP+ | cytosol | 2.3.1.86 | ELOVL5 or ELOVL4 or ELOVL6 or ELOVL2 | 11138005, 15189125 Closed in the default model.
Fatty Acyl Coenzyme A Desaturase (N-C22:4CoA -> N-C22:5CoA) | H+ + NADH + O2 + (7Z,10Z,13Z,16Z)-docosatetraenoyl-CoA -> (4Z,7Z,10Z,13Z,16Z)-docosapentaenoyl-CoA + 2 H2O + NAD+ | peroxisome | 1.14.19.1 | - | -
Fatty Acyl Coenzyme A Desaturase (N-C22:5CoA -> N-C22:6CoA) | H+ + NADH + O2 + (7Z,10Z,13Z,16Z,19Z)-docosapentaenoyl-CoA -> (4Z,7Z,10Z,13Z,16Z,19Z)-docosahexaenoyl-CoA + 2 H2O + NAD+ | peroxisome | 1.14.19.1 | - | -
Fatty Acyl Coenzyme A Synthase (N-C8:0CoA), Lumped Reaction | acetyl-CoA + 9 H+ + 3 malonyl-CoA + 6 NADPH -> 3 CO2 + 3 CoA + 3 H2O + 6 NADP+ + octanoyl-CoA | cytosol | 2.3.1.86 | FASN | 11756679, 15507492, 2669958
Fatty Acyl Coenzyme A Synthase (N-C10:0CoA) | 3 H+ + malonyl-CoA + 2 NADPH + octanoyl-CoA -> CO2 + CoA + decanoyl-CoA + H2O + 2 NADP+ | cytosol | 2.3.1.86 | - | 11756679, 15507492, 2669958 Closed in the default model.
Fatty-Acyl Coenzyme A Synthase (N-C12:0CoA) | decanoyl-CoA + 3 H+ + malonyl-CoA + 2 NADPH -> CO2 + CoA + H2O + lauroyl-CoA + 2 NADP+ | cytosol | 2.3.1.86 | - | 11756679, 15507492 Closed in the default model.
Fatty-Acyl Coenzyme A Synthase (N-C14:0CoA) | 3 H+ + lauroyl-CoA + malonyl-CoA + 2 NADPH -> CO2 + CoA + H2O + myristoyl-CoA + 2 NADP+ | cytosol | 2.3.1.86 | - | 11756679, 15507492, 2669958
Fatty-Acyl Coenzyme A Synthase (N-C16:0CoA) | 3 H+ + malonyl-CoA + myristoyl-CoA + 2 NADPH -> CO2 + CoA + H2O + 2 NADP+ + palmitoyl-CoA | cytosol | 2.3.1.86 | - | 11756679, 15507492, 2669958 Closed in the default model.
Palmitoyl Coenzyme A Desaturase (N-C16:0CoA -> N-C16:1CoA) | H+ + NADH + O2 + palmitoyl-CoA -> 2 H2O + NAD+ + palmitoleoyl-CoA | cytosol | 1.14.19.1 | SCD | 14967823
RE3241C | H+ + malonyl-CoA + palmitoleoyl-CoA -> CO2 + CoA + 3-Oxo-Cis-9-Octadecenoyl Coenzyme A | cytosol | 2.3.1.16 | ELOVL5 or ELOVL4 or ELOVL6 or ELOVL2 | 10970790 Closed in the default model.
RE3242C | H+ + NADPH + 3-Oxo-Cis-9-Octadecenoyl Coenzyme A -> NADP+ + 3(S)-Hydroxy-Cis-9-Octadecenoyl Coenzyme A | cytosol | 2.3.1.16 | - | 10970790 Closed in the default model.
RE3243C | 3(S)-Hydroxy-Cis-9-Octadecenoyl Coenzyme A -> H2O + Trans,Cis-2,9-Octadecadienoyl Coenzyme A | cytosol | 4.2.1.17 | - | 10970790, 11567032, 2114179 Closed in the default model.
RE3244C | H+ + NADPH + Trans,Cis-2,9-Octadecadienoyl Coenzyme A -> NADP+ + oleoyl-CoA | cytosol | 5.1.99.4 | - | 10970790 Closed in the default model.
Fatty Acyl Coenzyme A Desaturase (N-C18:1CoA -> N-C18:2CoA) | H+ + NADH + O2 + oleoyl-CoA -> (6Z,9Z)-octadecadienoyl-CoA + 2 H2O + NAD+ | cytosol | 1.14.99.25 | FADS2 | - Closed in the default model.
Fatty-Acyl Coenzyme A Synthase (N-C18:0CoA) | 3 H+ + malonyl-CoA + 2 NADPH + palmitoyl-CoA -> CO2 + CoA + H2O + 2 NADP+ + stearoyl-CoA | cytosol | 2.3.1.86 | - | 11756679, 15507492, 2669958 Closed in the default model.
Stearoyl Coenzyme A Desaturase (N-C18:0CoA -> N-C18:1CoA) | H+ + NADH + O2 + stearoyl-CoA -> 2 H2O + NAD+ + oleoyl-CoA | cytosol | 1.14.19.1 | SCD | 14967823
Stearoyl Coenzyme A Desaturase (N-C18:0CoA -> N-C18:1CoA) | H+ + NADH + O2 + stearoyl-CoA -> 2 H2O + NAD+ + 11-Octadecenoyl Coenzyme A | cytosol | 1.14.19.1 | SCD | 14967823
Fatty Acyl Coenzyme A Desaturase (N-C18:1CoA -> N-C18:2CoA) | H+ + NADH + O2 + 11-Octadecenoyl Coenzyme A -> (6Z,9Z)-octadecadienoyl-CoA + 2 H2O + NAD+ | cytosol | 1.14.19.1 | FADS2 | - Closed in the default model.
Stearoyl Coenzyme A Desaturase (N-C18:0CoA -> N-C18:1CoA) | H+ + NADH + O2 + stearoyl-CoA -> (2E)-octadecenoyl-CoA + 2 H2O + NAD+ | cytosol | 1.14.19.1 | SCD | 14967823
Fatty Acyl Coenzyme A Desaturase (N-C18:1CoA -> N-C18:2CoA) | (2E)-octadecenoyl-CoA + H+ + NADH + O2 -> (6Z,9Z)-octadecadienoyl-CoA + 2 H2O + NAD+ | cytosol | 1.14.99.25 | FADS2 | -
Desaturation of Myristic Acid to 9-Tetradecenoic Acid | H+ + myristoyl-CoA + NADH + O2 -> 2 H2O + NAD+ + Tetradecenoyl Coenzyme A (N-C14:1) | cytosol | 1.14.19.1 | FADS2 | - Closed in the default model.
B-Ketoacyl Synthetase (Palmitate, N-C16:0) | acetyl-CoA + 20 H+ + 7 malonyl-CoA + 14 NADPH -> 7 CO2 + 8 CoA + 6 H2O + 14 NADP+ + palmitate | cytosol | 2.3.1.85 | - | 11756679, 15507492, 2669958 Closed in the default model.
(3R)-3-Hydroxytetradecanoyl-[Acyl-Carrier-Protein]:NADP+ Oxidoreductase Fatty Acid Biosynthesis | HMA + NADP+ -> 3-oxotetradecanoyl-[ACP] + H+ + NADPH | cytosol | 2.3.1.85 | FASN | 11750882, 4452359, 6137188, 7567999, 7834997, 8962082
RE0569E | H+ + malonyl-CoA + eicosanoyl-CoA -> CO2 + CoA + 3-oxodocosanoyl-CoA | extracellular | - | LOXL2 | 10479480
RE3241R | H+ + malonyl-CoA + palmitoleoyl-CoA -> CO2 + CoA + 3-Oxo-Cis-9-Octadecenoyl Coenzyme A | endoplasmic reticulum | 2.3.1.16 | ELOVL5 or ELOVL1 or ELOVL6 or ELOVL2 | 10970790
RE3242R | H+ + NADPH + 3-Oxo-Cis-9-Octadecenoyl Coenzyme A <-> NADP+ + 3(S)-Hydroxy-Cis-9-Octadecenoyl Coenzyme A | endoplasmic reticulum | 4.2.1.17 | ELOVL1 | 10970790
RE3243R | 3(S)-Hydroxy-Cis-9-Octadecenoyl Coenzyme A <-> H2O + Trans,Cis-2,9-Octadecadienoyl Coenzyme A | endoplasmic reticulum | 4.2.1.17 | ELOVL1 | 10970790, 11567032, 2114179
RE3244R | H+ + NADPH + Trans,Cis-2,9-Octadecadienoyl Coenzyme A <-> NADP+ + oleoyl-CoA | endoplasmic reticulum | - | ELOVL1 | 10970790
RE3224R | H+ + malonyl-CoA + oleoyl-CoA -> CO2 + CoA + 3-oxo-11-cis-eicosenoyl-CoA | endoplasmic reticulum | - | ELOVL5 or ELOVL1 or ELOVL6 or ELOVL2 | 10970790
RE3227R | H+ + NADPH + 3-oxo-11-cis-eicosenoyl-CoA <-> NADP+ + 3(S)-hydroxy-11-cis-eicosenoyl-CoA | endoplasmic reticulum | - | ELOVL1 | 10970790
RE3228R | 3(S)-hydroxy-11-cis-eicosenoyl-CoA <-> H2O + trans,cis-2,11-eicosadienoyl-CoA | endoplasmic reticulum | - | ELOVL1 | 10970790
RE3229R | H+ + NADPH + trans,cis-2,11-eicosadienoyl-CoA <-> (11Z)-eicosenoyl-CoA + NADP+ | endoplasmic reticulum | - | ELOVL1 | 10970790
RE3225R | (11Z)-eicosenoyl-CoA + H+ + malonyl-CoA -> CO2 + CoA + 3-oxo-13cis-docosenoyl-CoA | endoplasmic reticulum | - | ELOVL5 or ELOVL1 or ELOVL6 or ELOVL2 | 10970790
RE3230R | H+ + NADPH + 3-oxo-13cis-docosenoyl-CoA <-> NADP+ + 3(S)-hydroxy-13-cis-docosenoyl-CoA | endoplasmic reticulum | - | ELOVL1 | 10970790
RE3231R | 3(S)-hydroxy-13-cis-docosenoyl-CoA <-> H2O + trans,cis-2,13-docosadienoyl-CoA | endoplasmic reticulum | - | ELOVL1 | 10970790
RE3232R | H+ + NADPH + trans,cis-2,13-docosadienoyl-CoA <-> (13Z)-docosenoyl-CoA + NADP+ | endoplasmic reticulum | - | ELOVL1 | 10970790
RE3226R | (13Z)-docosenoyl-CoA + H+ + malonyl-CoA -> CO2 + CoA + 3-oxo-cis-15-tetracosaenoyl-CoA | endoplasmic reticulum | - | ELOVL5 or ELOVL1 or ELOVL6 or ELOVL2 | 10970790
RE3234R | H+ + NADPH + 3-oxo-cis-15-tetracosaenoyl-CoA <-> NADP+ + 3(S)-hydroxy-cis-15-tetracosaenoyl-CoA | endoplasmic reticulum | 1.1.1.35 | ELOVL1 | 10970790
RE3235R | 3(S)-hydroxy-cis-15-tetracosaenoyl-CoA <-> H2O + trans,cis-2,15-tetracosadienoyl-CoA | endoplasmic reticulum | 1.1.1.35 | ELOVL1 | 10970790
RE3236R | H+ + NADPH + trans,cis-2,15-tetracosadienoyl-CoA <-> (15Z)-tetracosenoyl-CoA + NADP+ | endoplasmic reticulum | - | ELOVL1 | 10970790

Subsystem: Fatty acid biosynthesis